Cardiolipin Biosynthesis CL(18:1(11Z)/16:1(9Z)/18:1(9Z)/22:5(4Z,7Z,10Z,13Z,16Z)) (SMP0078671, PW079687)

Organism: Bos taurus
Category: Metabolic
Propagated by homology from PW029350

Summary:
Cardiolipin (CL) is an important component of the inner mitochondrial membrane where it constitutes about 20% of the total lipid composition. It is essential for the optimal function of numerous enzymes that are involved in mitochondrial energy metabolism. (Wikipedia) Cardiolipin biosynthesis occurs mainly in the mitochondria, but there also exists an alternative synthesis route for CDP-diacylglycerol that takes place in the endoplasmic reticulum. This second route may supplement this pathway. All membrane-localized enzymes are coloured dark green in the image. First, dihydroxyacetone phosphate (or glycerone phosphate) from glycolysis is used by the cytosolic enzyme glycerol-3-phosphate dehydrogenase [NAD(+)] to synthesize sn-glycerol 3-phosphate. Second, the mitochondrial outer membrane enzyme glycerol-3-phosphate acyltransferase esterifies an acyl-group to the sn-1 position of sn-glycerol 3-phosphate to form 1-acyl-sn-glycerol 3-phosphate (lysophosphatidic acid or LPA). Third, the enzyme 1-acyl-sn-glycerol-3-phosphate acyltransferase converts LPA into phosphatidic acid (PA or 1,2-diacyl-sn-glycerol 3-phosphate) by esterifying an acyl-group to the sn-2 position of the glycerol backbone. PA is then transferred to the inner mitochondrial membrane to continue cardiolipin synthesis. Fourth, magnesium-dependent phosphatidate cytidylyltransferase catalyzes the conversion of PA into CDP-diacylglycerol. Fifth, CDP-diacylglycerol--glycerol-3-phosphate 3-phosphatidyltransferase synthesizes phosphatidylglycerophosphate (PGP). Sixth, phosphatidylglycerophosphatase and protein-tyrosine phosphatase dephosphorylates PGP to form phosphatidylglycerol (PG). Last, cardiolipin synthase catalyzes the synthesis of cardiolipin by transferring a phosphatidyl group from a second CDP-diacylglycerol to PG. It requires a divalent metal cation cofactor.

Proteins:
Glycerol-3-phosphate dehydrogenase [NAD(+)], cytoplasmic (GPD1, Q5EA88); Phosphatidate cytidylyltransferase 2 (CDS2, A0JNC1); Dihydroxyacetone phosphate acyltransferase (GNPAT, A4IF87); CDP-diacylglycerol--glycerol-3-phosphate 3-phosphatidyltransferase, mitochondrial (PGS1, Q2KJ28); CRLS1 protein (CRLS1, A5PJS7); Protein tyrosine phosphatase, mitochondrial 1 (PTPMT1, Q2NKZ7); 1-acyl-sn-glycerol-3-phosphate acyltransferase delta (AGPAT4, Q5E9R2)

Metabolites:
CDP-DG(18:1(11Z)/16:1(9Z)); CDP-DG(18:1(9Z)/22:5(4Z,7Z,10Z,13Z,16Z)); CL(18:1(11Z)/16:1(9Z)/18:1(9Z)/22:5(4Z,7Z,10Z,13Z,16Z)); Coenzyme A; Cytidine monophosphate; Cytidine triphosphate; Dihydroxyacetone phosphate; Glycerol 3-phosphate; Hydrogen Ion; LPA(18:1(11Z)/0:0); NAD; NADH; PA(18:1(11Z)/16:1(9Z)); PG(18:1(11Z)/16:1(9Z)); PGP(18:1(11Z)/16:1(9Z)); Palmitoleyl-CoA; Phosphate; Pyrophosphate; Water; cis-Vaccenoyl-CoA

Reactions and transport:
1. NADH + Dihydroxyacetone phosphate + Hydrogen Ion => NAD + Glycerol 3-phosphate; catalyst: Glycerol-3-phosphate dehydrogenase [NAD(+)], cytoplasmic (GPD1)
2. Glycerol 3-phosphate + cis-Vaccenoyl-CoA => Coenzyme A + LPA(18:1(11Z)/0:0); catalyst: Dihydroxyacetone phosphate acyltransferase (GNPAT)
3. Palmitoleyl-CoA + LPA(18:1(11Z)/0:0) => Coenzyme A + PA(18:1(11Z)/16:1(9Z)); catalyst: 1-acyl-sn-glycerol-3-phosphate acyltransferase delta (AGPAT4)
4. Transport: PA(18:1(11Z)/16:1(9Z)) [Mitochondrial Outer Membrane] => PA(18:1(11Z)/16:1(9Z)) [Mitochondrial Inner Membrane]
5. Cytidine triphosphate + PA(18:1(11Z)/16:1(9Z)) => CDP-DG(18:1(11Z)/16:1(9Z)) + Pyrophosphate; catalyst: Phosphatidate cytidylyltransferase 2 (CDS2); EC 2.7.7.41
6. CDP-DG(18:1(11Z)/16:1(9Z)) + Glycerol 3-phosphate => Cytidine monophosphate + PGP(18:1(11Z)/16:1(9Z)); catalyst: CDP-diacylglycerol--glycerol-3-phosphate 3-phosphatidyltransferase, mitochondrial (PGS1); EC 2.7.8.5
7. Water + PGP(18:1(11Z)/16:1(9Z)) => PG(18:1(11Z)/16:1(9Z)) + Phosphate; catalyst: Protein tyrosine phosphatase, mitochondrial 1 (PTPMT1)
8. PG(18:1(11Z)/16:1(9Z)) + CDP-DG(18:1(9Z)/22:5(4Z,7Z,10Z,13Z,16Z)) => Cytidine monophosphate + CL(18:1(11Z)/16:1(9Z)/18:1(9Z)/22:5(4Z,7Z,10Z,13Z,16Z)); catalyst: CRLS1 protein (CRLS1)

Linked pathways:
Glycolysis via Dihydroxyacetone phosphate

References:
PMID 22409430